Pathway: RNA polymerase - Mycobacterium sp. JS623
KEGG pathway msa03020
Organism: Mycobacterium sp. JS623 (Prokaryotes > Bacteria > Actinomycetota > Mycobacterium)
Genes are placed on KEGG's reference pathway by orthology. The organism may not use every step.
Class: Genetic Information Processing > Transcription

Genes:
Mycsm_00960: DNA-directed RNA polymerase subunit beta [K03043; EC 2.7.7.6]
Mycsm_00961: DNA-directed RNA polymerase subunit beta' [K03046; EC 2.7.7.6]
Mycsm_01079: DNA-directed RNA polymerase, alpha subunit [K03040; EC 2.7.7.6]
Mycsm_02825: DNA-directed RNA polymerase, omega subunit [K03060; EC 2.7.7.6]
